# Biosynthesis of secondary metabolites - Halomonas sp. A020 (part 1 of 3)
KEGG pathway haaz01110
Organism: Halomonas sp. A020 (Prokaryotes > Bacteria > other Gammaproteobacteria > Halomonas)
Derived from the reference map by orthology, which does not show that the pathway is active here.
Class: Pathway map

[Valine/isoleucine biosynthesis, pyruvate => valine / 2-oxobutanoate => isoleucine (module M00019, complete in this genome)]
(1) Pyruvate <=> (S)-2-Acetolactate. (S)-2-Acetolactate + CO2 <=> 2 Pyruvate (R00226, EC 2.2.1.6). Catalysed by acetolactate synthase I/II/III large subunit: ilvI (HaloA020_05750), HaloA020_06610; acetolactate synthase I/III small subunit: ilvH (HaloA020_05740).
(2) (S)-2-Acetolactate <=> 3-Hydroxy-3-methyl-2-oxobutanoic acid (R05071, EC 1.1.1.86). Catalysed by ketol-acid reductoisomerase: ilvC (HaloA020_05720).
(3) 3-Hydroxy-3-methyl-2-oxobutanoic acid <=> (R)-2,3-Dihydroxy-3-methylbutanoate. (R)-2,3-Dihydroxy-3-methylbutanoate + NADP+ <=> 3-Hydroxy-3-methyl-2-oxobutanoic acid + NADPH + H+ (R04440, EC 1.1.1.86). Catalysed by ketol-acid reductoisomerase: ilvC.
Alternative to steps 2-3: (S)-2-Acetolactate => (R)-2,3-Dihydroxy-3-methylbutanoate. (R)-2,3-Dihydroxy-3-methylbutanoate + NADP+ <=> (S)-2-Acetolactate + NADPH + H+ (R04439, EC 1.1.1.86). Catalysed by ketol-acid reductoisomerase: ilvC.
(4) (R)-2,3-Dihydroxy-3-methylbutanoate <=> 3-Methyl-2-oxobutanoic acid. (R)-2,3-Dihydroxy-3-methylbutanoate <=> 3-Methyl-2-oxobutanoic acid + H2O (R04441, EC 4.2.1.9). Catalysed by dihydroxy-acid dehydratase: ilvD_1 (HaloA020_00740), ilvD_2 (HaloA020_36190).
(5) 3-Methyl-2-oxobutanoic acid <=> L-Valine. L-Valine + 2-Oxoglutarate <=> 3-Methyl-2-oxobutanoic acid + L-Glutamate (R01214, EC 2.6.1.42). Catalysed by branched-chain amino acid aminotransferase: ilvE_1 (HaloA020_16760), ilvE_2 (HaloA020_18360).
(6) New starting compound: 2-Oxobutanoate <=> (S)-2-Aceto-2-hydroxybutanoate. Pyruvate + 2-Oxobutanoate <=> (S)-2-Aceto-2-hydroxybutanoate + CO2 (R08648, EC 2.2.1.6). Catalysed by acetolactate synthase I/II/III large subunit: ilvI, HaloA020_06610; acetolactate synthase I/III small subunit: ilvH.
(7) (S)-2-Aceto-2-hydroxybutanoate <=> (R)-3-Hydroxy-3-methyl-2-oxopentanoate (R05069, EC 1.1.1.86). Catalysed by ketol-acid reductoisomerase: ilvC.
(8) (R)-3-Hydroxy-3-methyl-2-oxopentanoate <=> (R)-2,3-Dihydroxy-3-methylpentanoate. (R)-2,3-Dihydroxy-3-methylpentanoate + NADP+ <=> (R)-3-Hydroxy-3-methyl-2-oxopentanoate + NADPH + H+ (R05068, EC 1.1.1.86). Catalysed by ketol-acid reductoisomerase: ilvC.
(9) (R)-2,3-Dihydroxy-3-methylpentanoate <=> (S)-3-Methyl-2-oxopentanoic acid. (R)-2,3-Dihydroxy-3-methylpentanoate <=> (S)-3-Methyl-2-oxopentanoic acid + H2O (R05070, EC 4.2.1.9). Catalysed by dihydroxy-acid dehydratase: ilvD_1, ilvD_2.
(10) (S)-3-Methyl-2-oxopentanoic acid <=> L-Isoleucine. L-Isoleucine + 2-Oxoglutarate <=> (S)-3-Methyl-2-oxopentanoic acid + L-Glutamate (R02199, EC 2.6.1.42). Catalysed by branched-chain amino acid aminotransferase: ilvE_1, ilvE_2.

[Heme biosynthesis, plants and bacteria, glutamate => heme (module M00121, complete in this genome)]
(1) L-Glutamate <=> L-Glutamyl-tRNA(Glu). tRNA(Glu) + L-Glutamate + ATP <=> L-Glutamyl-tRNA(Glu) + Diphosphate + AMP (R05578, EC 6.1.1.17). Catalysed by glutamyl-tRNA synthetase: gltX (HaloA020_21870).
(2) L-Glutamyl-tRNA(Glu) <=> (S)-4-Amino-5-oxopentanoate. L-Glutamyl-tRNA(Glu) + NADPH + H+ <=> (S)-4-Amino-5-oxopentanoate + tRNA(Glu) + NADP+ (R04109, EC 1.2.1.70). Catalysed by glutamyl-tRNA reductase: hemA (HaloA020_23730).
(3) (S)-4-Amino-5-oxopentanoate <=> 5-Aminolevulinate. 5-Aminolevulinate <=> (S)-4-Amino-5-oxopentanoate (R02272, EC 5.4.3.8). Catalysed by glutamate-1-semialdehyde 2,1-aminomutase: hemL (HaloA020_11680).
(4) 5-Aminolevulinate <=> Porphobilinogen. 2 5-Aminolevulinate <=> Porphobilinogen + 2 H2O (R00036, EC 4.2.1.24). Catalysed by porphobilinogen synthase: hemB (HaloA020_04920).
(5) Porphobilinogen <=> Hydroxymethylbilane. 4 Porphobilinogen + H2O <=> Hydroxymethylbilane + 4 Ammonia (R00084, EC 2.5.1.61). Catalysed by hydroxymethylbilane synthase: hemC (HaloA020_10380).
(6) Hydroxymethylbilane <=> Uroporphyrinogen III. Hydroxymethylbilane <=> Uroporphyrinogen III + H2O (R03165, EC 4.2.1.75). Catalysed by uroporphyrinogen-III synthase: hemD (HaloA020_10390).
(7) Uroporphyrinogen III <=> Coproporphyrinogen III. Uroporphyrinogen III <=> Coproporphyrinogen III + 4 CO2 (R03197, EC 4.1.1.37). Catalysed by uroporphyrinogen decarboxylase: hemE (HaloA020_09300).
(8) Coproporphyrinogen III <=> Protoporphyrinogen IX. Coproporphyrinogen III + Oxygen <=> Protoporphyrinogen IX + 2 CO2 + 2 H2O (R03220, EC 1.3.3.3). Catalysed by coproporphyrinogen III oxidase: hemF (HaloA020_17430). Alternatively: Coproporphyrinogen III + 2 S-Adenosyl-L-methionine <=> Protoporphyrinogen IX + 2 CO2 + 2 L-Methionine + 2 5'-Deoxyadenosine (R06895, EC 1.3.98.3). Catalysed by oxygen-independent coproporphyrinogen III oxidase: hemN (HaloA020_04360).
(9) Protoporphyrinogen IX => Protoporphyrin. Protoporphyrinogen IX + 3 Acceptor <=> Protoporphyrin + 3 Reduced acceptor (R12605, EC 1.3.99.-). Catalysed by protoporphyrinogen IX oxidase: HaloA020_11660, HaloA020_25360.
(10) Protoporphyrin <=> Heme. Protoporphyrin + Fe2+ <=> Heme + 2 H+ (R00310, EC 4.98.1.1). Catalysed by protoporphyrin/coproporphyrin ferrochelatase: HemH (HaloA020_00220).

[Riboflavin biosynthesis, plants and bacteria, GTP => riboflavin/FMN/FAD (module M00125, complete in this genome)]
(1) GTP <=> 2,5-Diamino-6-(5-phospho-D-ribosylamino)pyrimidin-4(3H)-one. GTP + 4 H2O <=> Formate + 2,5-Diamino-6-(5-phospho-D-ribosylamino)pyrimidin-4(3H)-one + 2 Orthophosphate (R00425, EC 3.5.4.25). Catalysed by GTP cyclohydrolase II: ribA (HaloA020_09290), HaloA020_21120; 3,4-dihydroxy 2-butanone 4-phosphate synthase / GTP cyclohydrolase II: ribB (HaloA020_36280).
(2) 2,5-Diamino-6-(5-phospho-D-ribosylamino)pyrimidin-4(3H)-one <=> 5-Amino-6-(5'-phosphoribosylamino)uracil. 2,5-Diamino-6-(5-phospho-D-ribosylamino)pyrimidin-4(3H)-one + H2O <=> 5-Amino-6-(5'-phosphoribosylamino)uracil + Ammonia (R03459, EC 3.5.4.26). Catalysed by diaminohydroxyphosphoribosylaminopyrimidine deaminase / 5-amino-6-(5-phosphoribosylamino)uracil reductase: HaloA020_21110, ribD (HaloA020_36290).
(3) 5-Amino-6-(5'-phosphoribosylamino)uracil <=> 5-Amino-6-(5'-phospho-D-ribitylamino)uracil. 5-Amino-6-(5'-phospho-D-ribitylamino)uracil + NADP+ <=> 5-Amino-6-(5'-phosphoribosylamino)uracil + NADPH + H+ (R03458, EC 1.1.1.193). Catalysed by diaminohydroxyphosphoribosylaminopyrimidine deaminase / 5-amino-6-(5-phosphoribosylamino)uracil reductase: HaloA020_21110, ribD.
(4) 5-Amino-6-(5'-phospho-D-ribitylamino)uracil <=> 5-Amino-6-(1-D-ribitylamino)uracil. 5-Amino-6-(5'-phospho-D-ribitylamino)uracil + H2O <=> 5-Amino-6-(1-D-ribitylamino)uracil + Orthophosphate (R07280, EC 3.1.3.104). Catalysed by FMN hydrolase / 5-amino-6-(5-phospho-D-ribitylamino)uracil phosphatase: HaloA020_10300.
(5) New starting compound: D-Ribulose 5-phosphate <=> L-3,4-Dihydroxybutan-2-one 4-phosphate. D-Ribulose 5-phosphate <=> L-3,4-Dihydroxybutan-2-one 4-phosphate + Formate (R07281, EC 4.1.99.12). Catalysed by 3,4-dihydroxy 2-butanone 4-phosphate synthase / GTP cyclohydrolase II: ribB.
(6) 5-Amino-6-(1-D-ribitylamino)uracil + L-3,4-Dihydroxybutan-2-one 4-phosphate <=> 6,7-Dimethyl-8-(D-ribityl)lumazine. 5-Amino-6-(1-D-ribitylamino)uracil + L-3,4-Dihydroxybutan-2-one 4-phosphate <=> 6,7-Dimethyl-8-(D-ribityl)lumazine + 2 H2O + Orthophosphate (R04457, EC 2.5.1.78). Catalysed by 6,7-dimethyl-8-ribityllumazine synthase: ribH1 (HaloA020_36270).
(7) 6,7-Dimethyl-8-(D-ribityl)lumazine <=> Riboflavin. 2 6,7-Dimethyl-8-(D-ribityl)lumazine <=> Riboflavin + 5-Amino-6-(1-D-ribitylamino)uracil (R00066, EC 2.5.1.9). Catalysed by riboflavin synthase: HaloA020_27360.
(8) Riboflavin <=> FMN. ATP + Riboflavin <=> ADP + FMN (R00549, EC 2.7.1.26). Catalysed by riboflavin kinase / FMN adenylyltransferase: ribF (HaloA020_06260).
(9) FMN <=> FAD. ATP + FMN <=> Diphosphate + FAD (R00161, EC 2.7.7.2). Catalysed by riboflavin kinase / FMN adenylyltransferase: ribF.

[Histidine biosynthesis, PRPP => histidine (module M00026, complete in this genome)]
(1) 5-Phospho-alpha-D-ribose 1-diphosphate <=> 1-(5-Phospho-D-ribosyl)-ATP. 1-(5-Phospho-D-ribosyl)-ATP + Diphosphate <=> ATP + 5-Phospho-alpha-D-ribose 1-diphosphate (R01071, EC 2.4.2.17). Catalysed by ATP phosphoribosyltransferase: hisG (HaloA020_33740); ATP phosphoribosyltransferase regulatory subunit: hisZ (HaloA020_34170).
(2) 1-(5-Phospho-D-ribosyl)-ATP <=> Phosphoribosyl-AMP. 1-(5-Phospho-D-ribosyl)-ATP + H2O <=> Phosphoribosyl-AMP + Diphosphate (R04035, EC 3.6.1.31). Catalysed by phosphoribosyl-ATP pyrophosphohydrolase: hisE (HaloA020_04870).
(3) Phosphoribosyl-AMP <=> 5-(5-Phospho-D-ribosylaminoformimino)-1-(5-phosphoribosyl)-imidazole-4-carboxamide. Phosphoribosyl-AMP + H2O <=> 5-(5-Phospho-D-ribosylaminoformimino)-1-(5-phosphoribosyl)-imidazole-4-carboxamide (R04037, EC 3.5.4.19). Catalysed by phosphoribosyl-AMP cyclohydrolase: hisI (HaloA020_30310).
(4) 5-(5-Phospho-D-ribosylaminoformimino)-1-(5-phosphoribosyl)-imidazole-4-carboxamide <=> N-(5'-Phospho-D-1'-ribulosylformimino)-5-amino-1-(5''-phospho-D-ribosyl)-4-imidazolecarboxamide (R04640, EC 5.3.1.16). Catalysed by phosphoribosylformimino-5-aminoimidazole carboxamide ribotide isomerase: hisA (HaloA020_05610).
(5) N-(5'-Phospho-D-1'-ribulosylformimino)-5-amino-1-(5''-phospho-D-ribosyl)-4-imidazolecarboxamide <=> D-erythro-1-(Imidazol-4-yl)glycerol 3-phosphate. N-(5'-Phospho-D-1'-ribulosylformimino)-5-amino-1-(5''-phospho-D-ribosyl)-4-imidazolecarboxamide + L-Glutamine <=> D-erythro-1-(Imidazol-4-yl)glycerol 3-phosphate + 1-(5'-Phosphoribosyl)-5-amino-4-imidazolecarboxamide + L-Glutamate (R04558, EC 4.3.2.10). Catalysed by imidazole glycerol-phosphate synthase subunit HisF: hisF1 (HaloA020_05620); imidazole glycerol-phosphate synthase subunit HisH: hisH1 (HaloA020_05600).
(6) D-erythro-1-(Imidazol-4-yl)glycerol 3-phosphate <=> 3-(Imidazol-4-yl)-2-oxopropyl phosphate. D-erythro-1-(Imidazol-4-yl)glycerol 3-phosphate <=> 3-(Imidazol-4-yl)-2-oxopropyl phosphate + H2O (R03457, EC 4.2.1.19). Catalysed by imidazoleglycerol-phosphate dehydratase: hisB (HaloA020_05590).
(7) 3-(Imidazol-4-yl)-2-oxopropyl phosphate <=> L-Histidinol phosphate. L-Histidinol phosphate + 2-Oxoglutarate <=> 3-(Imidazol-4-yl)-2-oxopropyl phosphate + L-Glutamate (R03243, EC 2.6.1.9). Catalysed by histidinol-phosphate aminotransferase: hisC (HaloA020_05700), HaloA020_18370.
(8) L-Histidinol phosphate <=> L-Histidinol. Reaction R03013. No gene is listed for this step.
(9) L-Histidinol <=> L-Histidinal. L-Histidinol + NAD+ <=> L-Histidinal + NADH + H+ (R03012, EC 1.1.1.23). Catalysed by histidinol dehydrogenase: hisD (HaloA020_33730).
(10) L-Histidinal <=> L-Histidine. L-Histidinal + H2O + NAD+ <=> L-Histidine + NADH + H+ (R01163, EC 1.1.1.23). Catalysed by histidinol dehydrogenase: hisD.

[Ubiquinone biosynthesis, prokaryotes, chorismate (+ polyprenyl-PP) => ubiquinol (module M00117, complete in this genome)]
(1) Chorismate <=> 4-Hydroxybenzoate. 4-Hydroxybenzoate + Pyruvate <=> Chorismate (R01302, EC 4.1.3.40). Catalysed by chorismate lyase: ubiC (HaloA020_10930).
(2) 4-Hydroxybenzoate + all-trans-Polyprenyl diphosphate <=> 4-Hydroxy-3-polyprenylbenzoate. all-trans-Polyprenyl diphosphate + 4-Hydroxybenzoate <=> 4-Hydroxy-3-polyprenylbenzoate + Diphosphate (R05000, EC 2.5.1.39). Catalysed by 4-hydroxybenzoate polyprenyltransferase: ubiA (HaloA020_10920).
(3) 4-Hydroxy-3-polyprenylbenzoate <=> 2-Polyprenylphenol. 2-Polyprenylphenol + CO2 <=> 4-Hydroxy-3-polyprenylbenzoate (R04985, EC 4.1.1.98). Catalysed by 4-hydroxy-3-polyprenylbenzoate decarboxylase: ubiD (HaloA020_16480); flavin prenyltransferase: ubiX (HaloA020_26490).
(4) 2-Polyprenylphenol <=> 2-Polyprenyl-6-hydroxyphenol. 2-Polyprenylphenol + NADPH + H+ + Oxygen <=> 2-Polyprenyl-6-hydroxyphenol + NADP+ + H2O (R08768, EC 1.14.13.240). Catalysed by 2-polyprenylphenol 6-hydroxylase: HaloA020_12170.
(5) 2-Polyprenyl-6-hydroxyphenol <=> 2-Polyprenyl-6-methoxyphenol. 2-Polyprenyl-6-hydroxyphenol + S-Adenosyl-L-methionine <=> 2-Polyprenyl-6-methoxyphenol + S-Adenosyl-L-homocysteine (R08769, EC 2.1.1.222). Catalysed by 2-polyprenyl-6-hydroxyphenyl methylase / 3-demethylubiquinone-9 3-methyltransferase: ubiG (HaloA020_30480).
(6) 2-Polyprenyl-6-methoxyphenol <=> 2-Methoxy-6-all-trans-polyprenyl-1,4-benzoquinol. 2-Polyprenyl-6-methoxyphenol + Oxygen <=> 2-Methoxy-6-all-trans-polyprenyl-1,4-benzoquinol + H2O (R12658, EC 1.14.13.-). Catalysed by 2-octaprenyl-6-methoxyphenol hydroxylase: ubiH (HaloA020_12160).
(7) 2-Methoxy-6-all-trans-polyprenyl-1,4-benzoquinol <=> 5-Methoxy-2-methyl-3-(all-trans-polyprenyl)benzene-1,4-diol. S-Adenosyl-L-methionine + 2-Methoxy-6-all-trans-polyprenyl-1,4-benzoquinol <=> S-Adenosyl-L-homocysteine + 5-Methoxy-2-methyl-3-(all-trans-polyprenyl)benzene-1,4-diol (R09737, EC 2.1.1.201). Catalysed by demethylmenaquinone methyltransferase / 2-methoxy-6-polyprenyl-1,4-benzoquinol methylase: ubiE (HaloA020_04840).
(8) 5-Methoxy-2-methyl-3-(all-trans-polyprenyl)benzene-1,4-diol <=> 3-Demethylubiquinol. 5-Methoxy-2-methyl-3-(all-trans-polyprenyl)benzene-1,4-diol + Reduced acceptor + Oxygen <=> 3-Demethylubiquinol + Acceptor + H2O (R12067, EC 1.14.99.60). Catalysed by 3-demethoxyubiquinol 3-hydroxylase: HaloA020_18550.
(9) 3-Demethylubiquinol <=> Ubiquinol. S-Adenosyl-L-methionine + 3-Demethylubiquinol <=> S-Adenosyl-L-homocysteine + Ubiquinol (R12657, EC 2.1.1.64). Catalysed by 2-polyprenyl-6-hydroxyphenyl methylase / 3-demethylubiquinone-9 3-methyltransferase: ubiG.

[Siroheme biosynthesis, glutamyl-tRNA => siroheme (module M00846, complete in this genome)]
(1) L-Glutamyl-tRNA(Glu) <=> (S)-4-Amino-5-oxopentanoate. Reaction R04109 (hemA), as in step 2 of module M00121.
(2) (S)-4-Amino-5-oxopentanoate <=> 5-Aminolevulinate. Reaction R02272 (hemL), as in step 3 of module M00121.
(3) 5-Aminolevulinate <=> Porphobilinogen. Reaction R00036 (hemB), as in step 4 of module M00121.
(4) Porphobilinogen <=> Hydroxymethylbilane. Reaction R00084 (hemC), as in step 5 of module M00121.
(5) Hydroxymethylbilane <=> Uroporphyrinogen III. Reaction R03165 (hemD), as in step 6 of module M00121.
(6) Uroporphyrinogen III <=> Precorrin 2. 2 S-Adenosyl-L-methionine + Uroporphyrinogen III <=> 2 S-Adenosyl-L-homocysteine + Precorrin 2 (R03194, EC 2.1.1.107). Catalysed by uroporphyrin-III C-methyltransferase / precorrin-2 dehydrogenase / sirohydrochlorin ferrochelatase: HaloA020_20120; uroporphyrin-III C-methyltransferase: HaloA020_27210; uroporphyrin-III C-methyltransferase: HaloA020_10410.
(7) Precorrin 2 <=> Sirohydrochlorin. Precorrin 2 + NAD+ <=> Sirohydrochlorin + NADH + H+ (R03947, EC 1.3.1.76). Catalysed by uroporphyrin-III C-methyltransferase / precorrin-2 dehydrogenase / sirohydrochlorin ferrochelatase: HaloA020_20120.
(8) Sirohydrochlorin <=> Siroheme. Siroheme + 2 H+ <=> Fe2+ + Sirohydrochlorin (R02864, EC 4.99.1.4). Catalysed by uroporphyrin-III C-methyltransferase / precorrin-2 dehydrogenase / sirohydrochlorin ferrochelatase: HaloA020_20120.

[Shikimate pathway, phosphoenolpyruvate + erythrose-4P => chorismate (module M00022, complete in this genome)]
(1) Phosphoenolpyruvate + D-Erythrose 4-phosphate <=> 2-Dehydro-3-deoxy-D-arabino-heptonate 7-phosphate. Phosphoenolpyruvate + D-Erythrose 4-phosphate + H2O <=> 2-Dehydro-3-deoxy-D-arabino-heptonate 7-phosphate + Orthophosphate (R01826, EC 2.5.1.54). Catalysed by 3-deoxy-7-phosphoheptulonate synthase: aroF-2 (HaloA020_16530), aroF-1 (HaloA020_32800).
(2) 2-Dehydro-3-deoxy-D-arabino-heptonate 7-phosphate <=> 3-Dehydroquinate. 2-Dehydro-3-deoxy-D-arabino-heptonate 7-phosphate <=> 3-Dehydroquinate + Orthophosphate (R03083, EC 4.2.3.4). Catalysed by 3-dehydroquinate synthase: aroB (HaloA020_18890).
(3) 3-Dehydroquinate <=> 3-Dehydroshikimate. 3-Dehydroquinate <=> 3-Dehydroshikimate + H2O (R03084, EC 4.2.1.10). Catalysed by 3-dehydroquinate dehydratase II: aroQ (HaloA020_10730).
(4) 3-Dehydroshikimate <=> Shikimate. Shikimate + NADP+ <=> 3-Dehydroshikimate + NADPH + H+ (R02413, EC 1.1.1.25). Catalysed by shikimate dehydrogenase: aroE (HaloA020_17440).
(5) Shikimate <=> Shikimate 3-phosphate. ATP + Shikimate <=> ADP + Shikimate 3-phosphate (R02412, EC 2.7.1.71). Catalysed by shikimate kinase: aroK (HaloA020_18880).
(6) Shikimate 3-phosphate <=> 5-O-(1-Carboxyvinyl)-3-phosphoshikimate. Phosphoenolpyruvate + Shikimate 3-phosphate <=> Orthophosphate + 5-O-(1-Carboxyvinyl)-3-phosphoshikimate (R03460, EC 2.5.1.19). Catalysed by cyclohexadieny/prephenate dehydrogenase / 3-phosphoshikimate 1-carboxyvinyltransferase: aroA (HaloA020_31170).
(7) 5-O-(1-Carboxyvinyl)-3-phosphoshikimate <=> Chorismate. 5-O-(1-Carboxyvinyl)-3-phosphoshikimate <=> Chorismate + Orthophosphate (R01714, EC 4.2.3.5). Catalysed by chorismate synthase: aroC (HaloA020_23540).

[Tryptophan biosynthesis, chorismate => tryptophan (module M00023, complete in this genome)]
(1) Chorismate <=> Anthranilate. Chorismate + Ammonia <=> Anthranilate + Pyruvate + H2O (R00985, EC 4.1.3.27). Catalysed by anthranilate synthase component I: HaloA020_32570; anthranilate synthase component II: HaloA020_24110, HaloA020_32580. Alternatively: Chorismate + L-Glutamine <=> Anthranilate + Pyruvate + L-Glutamate (R00986, EC 4.1.3.27). Catalysed by anthranilate synthase component I: HaloA020_32570; anthranilate synthase component II: HaloA020_24110, HaloA020_32580.
(2) Anthranilate <=> N-(5-Phospho-D-ribosyl)anthranilate. N-(5-Phospho-D-ribosyl)anthranilate + Diphosphate <=> Anthranilate + 5-Phospho-alpha-D-ribose 1-diphosphate (R01073, EC 2.4.2.18). Catalysed by anthranilate phosphoribosyltransferase: trpD (HaloA020_24120).
(3) N-(5-Phospho-D-ribosyl)anthranilate <=> 1-(2-Carboxyphenylamino)-1-deoxy-D-ribulose 5-phosphate (R03509, EC 5.3.1.24). Catalysed by phosphoribosylanthranilate isomerase: trpF (HaloA020_27040).
(4) 1-(2-Carboxyphenylamino)-1-deoxy-D-ribulose 5-phosphate <=> Indoleglycerol phosphate. 1-(2-Carboxyphenylamino)-1-deoxy-D-ribulose 5-phosphate <=> Indoleglycerol phosphate + CO2 + H2O (R03508, EC 4.1.1.48). Catalysed by indole-3-glycerol phosphate synthase: trpC (HaloA020_24130).
(5) Indoleglycerol phosphate <=> L-Tryptophan. L-Serine + Indoleglycerol phosphate <=> L-Tryptophan + D-Glyceraldehyde 3-phosphate + H2O (R02722, EC 4.2.1.20). Catalysed by tryptophan synthase alpha chain: trpA_1 (HaloA020_00970), trpA_2 (HaloA020_27060); tryptophan synthase beta chain: trpB_1 (HaloA020_00980), trpB_2 (HaloA020_27050).

[Glyoxylate cycle (module M00012, complete in this genome)]
(1) Acetyl-CoA + Oxaloacetate <=> Citrate. Citrate + CoA <=> Acetyl-CoA + H2O + Oxaloacetate (R00351, EC 2.3.3.1, 2.3.3.5). Catalysed by citrate synthase: gltA (HaloA020_21890); 2-methylcitrate synthase: prpC (HaloA020_24260).
(2) Citrate <=> cis-Aconitate. Citrate <=> cis-Aconitate + H2O (R01325, EC 4.2.1.3). Catalysed by aconitate hydratase 2 / 2-methylisocitrate dehydratase: acnB (HaloA020_27590); aconitate hydratase A / 2-methylisocitrate dehydratase: acnA (HaloA020_05870).
(3) cis-Aconitate <=> Isocitrate. Isocitrate <=> cis-Aconitate + H2O (R01900, EC 4.2.1.3). Catalysed by aconitate hydratase 2 / 2-methylisocitrate dehydratase: acnB; aconitate hydratase A / 2-methylisocitrate dehydratase: acnA.
(4) Isocitrate <=> Glyoxylate. Isocitrate <=> Succinate + Glyoxylate (R00479, EC 4.1.3.1). Catalysed by isocitrate/methylisocitrate lyase: HaloA020_22260.
(5) Acetyl-CoA + Glyoxylate <=> (S)-Malate. (S)-Malate + CoA <=> Acetyl-CoA + H2O + Glyoxylate (R00472, EC 2.3.3.9). Catalysed by malate synthase: glcB (HaloA020_09910).
(6) (S)-Malate <=> Oxaloacetate. (S)-Malate + NAD+ <=> Oxaloacetate + NADH + H+ (R00342, EC 1.1.1.37). Catalysed by malate dehydrogenase: mdh (HaloA020_36050).

[Threonine biosynthesis, aspartate => homoserine => threonine (module M00018, complete in this genome)]
(1) L-Aspartate <=> 4-Phospho-L-aspartate. ATP + L-Aspartate <=> ADP + 4-Phospho-L-aspartate (R00480, EC 2.7.2.4). Catalysed by aspartate kinase: HaloA020_19010.
(2) 4-Phospho-L-aspartate <=> L-Aspartate 4-semialdehyde. L-Aspartate 4-semialdehyde + Orthophosphate + NADP+ <=> 4-Phospho-L-aspartate + NADPH + H+ (R02291, EC 1.2.1.11). Catalysed by aspartate-semialdehyde dehydrogenase: asd-1 (HaloA020_27010).
(3) L-Aspartate 4-semialdehyde <=> L-Homoserine. L-Homoserine + NAD+ <=> L-Aspartate 4-semialdehyde + NADH + H+ (R01773, EC 1.1.1.3). Catalysed by homoserine dehydrogenase: HaloA020_15860. Alternatively: L-Homoserine + NADP+ <=> L-Aspartate 4-semialdehyde + NADPH + H+ (R01775, EC 1.1.1.3). Catalysed by homoserine dehydrogenase: HaloA020_15860.
(4) L-Homoserine <=> O-Phospho-L-homoserine. ATP + L-Homoserine <=> ADP + O-Phospho-L-homoserine (R01771, EC 2.7.1.39). Catalysed by homoserine kinase type II: thrB (HaloA020_05440).
(5) O-Phospho-L-homoserine <=> L-Threonine. O-Phospho-L-homoserine + H2O <=> L-Threonine + Orthophosphate (R01466, EC 4.2.3.1). Catalysed by threonine synthase: thrC (HaloA020_15870).

[Pantothenate biosynthesis, valine/L-aspartate => pantothenate (module M00119, complete in this genome)]
(1) L-Valine <=> 3-Methyl-2-oxobutanoic acid. Reaction R01214 (ilvE_1, ilvE_2), as in step 5 of module M00019.
(2) 3-Methyl-2-oxobutanoic acid <=> 2-Dehydropantoate. 5,10-Methylenetetrahydrofolate + 3-Methyl-2-oxobutanoic acid + H2O <=> Tetrahydrofolate + 2-Dehydropantoate (R01226, EC 2.1.2.11). Catalysed by 3-methyl-2-oxobutanoate hydroxymethyltransferase: panB (HaloA020_15300).
(3) 2-Dehydropantoate <=> (R)-Pantoate. (R)-Pantoate + NADP+ <=> 2-Dehydropantoate + NADPH + H+ (R02472, EC 1.1.1.169). Catalysed by 2-dehydropantoate 2-reductase: HaloA020_10530, panE (HaloA020_32360).
(4) New starting compound: L-Aspartate <=> beta-Alanine. L-Aspartate <=> beta-Alanine + CO2 (R00489, EC 4.1.1.11). Catalysed by aspartate 1-decarboxylase: panD (HaloA020_15280).
(5) (R)-Pantoate + beta-Alanine <=> Pantothenate. ATP + (R)-Pantoate + beta-Alanine <=> AMP + Diphosphate + Pantothenate (R02473, EC 6.3.2.1). Catalysed by pantoate--beta-alanine ligase: panC (HaloA020_15290).

[Leucine biosynthesis, 2-oxoisovalerate => 2-oxoisocaproate (module M00432, complete in this genome)]
(1) 3-Methyl-2-oxobutanoic acid + Acetyl-CoA <=> alpha-Isopropylmalate. alpha-Isopropylmalate + CoA <=> Acetyl-CoA + 3-Methyl-2-oxobutanoic acid + H2O (R01213, EC 2.3.3.13). Catalysed by 2-isopropylmalate synthase: leuA-2 (HaloA020_03240), leuA (HaloA020_34370).
(2) alpha-Isopropylmalate <=> (2R,3S)-3-Isopropylmalate. alpha-Isopropylmalate <=> 2-Isopropylmaleate + H2O (R03968, EC 4.2.1.33). Catalysed by 3-isopropylmalate/(R)-2-methylmalate dehydratase large subunit: leuC_1 (HaloA020_17050), leuC_2 (HaloA020_26980); 3-isopropylmalate/(R)-2-methylmalate dehydratase small subunit: leuD_1 (HaloA020_17060), leuD_2 (HaloA020_26990). Then: (2R,3S)-3-Isopropylmalate <=> 2-Isopropylmaleate + H2O (R04001, EC 4.2.1.33). Catalysed by 3-isopropylmalate/(R)-2-methylmalate dehydratase large subunit: leuC_1, leuC_2; 3-isopropylmalate/(R)-2-methylmalate dehydratase small subunit: leuD_1, leuD_2.
(3) (2R,3S)-3-Isopropylmalate => 4-Methyl-2-oxopentanoate. (2R,3S)-3-Isopropylmalate + NAD+ <=> (2S)-2-Isopropyl-3-oxosuccinate + NADH + H+ (R04426, EC 1.1.1.85). Catalysed by 3-isopropylmalate dehydrogenase: leuB (HaloA020_27000). Then: 4-Methyl-2-oxopentanoate + CO2 <=> (2S)-2-Isopropyl-3-oxosuccinate (R01652). Non-enzymatic.

[dTDP-L-Rha biosynthesis, Glc-1P => dTDP-L-Rha (module M00793, complete in this genome)]
(1) D-Glucose 1-phosphate <=> dTDP-glucose. dTTP + D-Glucose 1-phosphate <=> Diphosphate + dTDP-glucose (R02328, EC 2.7.7.24). Catalysed by glucose-1-phosphate thymidylyltransferase: rfbA (HaloA020_35720).
(2) dTDP-glucose <=> dTDP-4-oxo-6-deoxy-D-glucose. dTDP-glucose <=> dTDP-4-oxo-6-deoxy-D-glucose + H2O (R06513, EC 4.2.1.46). Catalysed by dTDP-glucose 4,6-dehydratase: HaloA020_35740.
(3) dTDP-4-oxo-6-deoxy-D-glucose <=> dTDP-4-dehydro-beta-L-rhamnose (R06514, EC 5.1.3.13). Catalysed by dTDP-4-dehydrorhamnose 3,5-epimerase: HaloA020_35710.
(4) dTDP-4-dehydro-beta-L-rhamnose <=> dTDP-L-rhamnose. dTDP-L-rhamnose + NADP+ <=> dTDP-4-dehydro-beta-L-rhamnose + NADPH + H+ (R02777, EC 1.1.1.133). Catalysed by dTDP-4-dehydrorhamnose reductase: HaloA020_13220, HaloA020_35730.

[Photorespiration (module M00532, partly present)]
(1) D-Ribulose 1,5-bisphosphate <=> 2-Phosphoglycolate + 3-Phospho-D-glycerate. Reaction R03140. No gene is listed for this step.
(2) 2-Phosphoglycolate <=> Glycolate. 2-Phosphoglycolate + H2O <=> Glycolate + Orthophosphate (R01334, EC 3.1.3.18). Catalysed by phosphoglycolate phosphatase: HaloA020_14760, gph (HaloA020_24070), HaloA020_33220.
(3) Glycolate + Oxygen <=> Glyoxylate + Hydrogen peroxide (R00475, EC 1.1.3.15). Catalysed by glycolate dehydrogenase FAD-linked subunit: HaloA020_04220; glycolate dehydrogenase FAD-binding subunit: HaloA020_04230; glycolate dehydrogenase iron-sulfur subunit: HaloA020_04240.
(4) Hydrogen peroxide <=> Oxygen. 2 Hydrogen peroxide <=> Oxygen + 2 H2O (R00009, EC 1.11.1.6). Catalysed by catalase: HaloA020_21800.
(5) From the product of step 3: Glyoxylate + L-Glutamate <=> 2-Oxoglutarate + Glycine. Glycine + 2-Oxoglutarate <=> Glyoxylate + L-Glutamate (R00372, EC 2.6.1.44). Catalysed by alanine-glyoxylate transaminase / serine-glyoxylate transaminase / serine-pyruvate transaminase: HaloA020_04120.
Alternative to step 5: Glyoxylate => Glycine. L-Alanine + Glyoxylate <=> Pyruvate + Glycine (R00369, EC 2.6.1.44). Catalysed by alanine-glyoxylate transaminase / serine-glyoxylate transaminase / serine-pyruvate transaminase: HaloA020_04120.
(6) Glycine <=> L-Serine. 5,10-Methylenetetrahydrofolate + Glycine + H2O <=> Tetrahydrofolate + L-Serine (R00945, EC 2.1.2.1). Catalysed by glycine hydroxymethyltransferase: glyA2_1 (HaloA020_23390), glyA2_2 (HaloA020_36430).
(7) L-Serine + Glyoxylate <=> Hydroxypyruvate + Glycine (R00588, EC 2.6.1.45). Catalysed by alanine-glyoxylate transaminase / serine-glyoxylate transaminase / serine-pyruvate transaminase: HaloA020_04120.
